A KEGG organism pathway
Organism: Paracoccus tegillarcae (Prokaryotes > Bacteria > Alphaproteobacteria > Paracoccus)
Projected from a reference pathway through KEGG orthologs, so not all of it need apply to this organism.

Reaction sequence 1:
1) Acetyl-CoA <=> Acetoacetyl-CoA. 2 Acetyl-CoA <=> CoA + Acetoacetyl-CoA (R00238, EC 2.3.1.9). Catalysed by acetyl-CoA C-acetyltransferase: CUV01_06950, CUV01_07955, CUV01_09400, CUV01_12275, CUV01_18545.
2) Acetoacetyl-CoA <=> (R)-3-Hydroxybutanoyl-CoA. (R)-3-Hydroxybutanoyl-CoA + NADP+ <=> Acetoacetyl-CoA + NADPH + H+ (R01977, EC 1.1.1.36). Catalysed by acetoacetyl-CoA reductase: CUV01_09395, CUV01_18540.
3) (R)-3-Hydroxybutanoyl-CoA <=> Crotonoyl-CoA. (R)-3-Hydroxybutanoyl-CoA <=> Crotonoyl-CoA + H2O (R03027, EC 4.2.1.55). Catalysed by 3-hydroxybutyryl-CoA dehydratase: CUV01_15090.
4) Crotonoyl-CoA => (2S)-Ethylmalonyl-CoA. (2S)-Ethylmalonyl-CoA + NADP+ <=> Crotonoyl-CoA + CO2 + NADPH + H+ (R09291, EC 1.3.1.85). Catalysed by crotonyl-CoA carboxylase/reductase: ccrA (CUV01_03100).
5) (2S)-Ethylmalonyl-CoA <=> (2R)-Ethylmalonyl-CoA (R09979, EC 5.1.99.1). Catalysed by methylmalonyl-CoA/ethylmalonyl-CoA epimerase: mce (CUV01_14635).
6) (2R)-Ethylmalonyl-CoA <=> (2S)-Methylsuccinyl-CoA (R09292, EC 5.4.99.63). Catalysed by ethylmalonyl-CoA mutase: CUV01_03090.
7) (2S)-Methylsuccinyl-CoA => 2-Methylfumaryl-CoA. (2S)-Methylsuccinyl-CoA + Electron-transferring flavoprotein <=> 2-Methylfumaryl-CoA + Reduced electron-transferring flavoprotein (R09293, EC 1.3.8.12). Catalysed by (2S)-methylsuccinyl-CoA dehydrogenase: CUV01_04620.
8) 2-Methylfumaryl-CoA <=> L-erythro-3-Methylmalyl-CoA. L-erythro-3-Methylmalyl-CoA <=> 2-Methylfumaryl-CoA + H2O (R05076, EC 4.2.1.148). Catalysed by 2-methylfumaryl-CoA hydratase: CUV01_17705.
9) L-erythro-3-Methylmalyl-CoA <=> Propanoyl-CoA + Glyoxylate. Propanoyl-CoA + Glyoxylate <=> L-erythro-3-Methylmalyl-CoA (R00934, EC 4.1.3.24). Catalysed by malyl-CoA/(S)-citramalyl-CoA lyase: CUV01_10870.
10) Glyoxylate <=> L-Malyl-CoA. L-Malyl-CoA <=> Acetyl-CoA + Glyoxylate (R00473, EC 4.1.3.24). Catalysed by malyl-CoA/(S)-citramalyl-CoA lyase: CUV01_10870.
11) L-Malyl-CoA => (S)-Malate. L-Malyl-CoA + H2O <=> (S)-Malate + CoA (R10612, EC 3.1.2.30). Catalysed by (3S)-malyl-CoA thioesterase: CUV01_17720.
12) From the product of step 9: Propanoyl-CoA => (S)-Methylmalonyl-CoA. ATP + Propanoyl-CoA + HCO3- <=> ADP + Orthophosphate + (S)-Methylmalonyl-CoA (R01859, EC 6.4.1.3). Catalysed by propionyl-CoA carboxylase alpha subunit: CUV01_01330; propionyl-CoA carboxylase beta subunit: CUV01_01310.
13) (S)-Methylmalonyl-CoA => (R)-Methylmalonyl-CoA. (R)-Methylmalonyl-CoA <=> (S)-Methylmalonyl-CoA (R02765, EC 5.1.99.1). Catalysed by methylmalonyl-CoA/ethylmalonyl-CoA epimerase: mce.
14) (R)-Methylmalonyl-CoA <=> Succinyl-CoA (R00833, EC 5.4.99.2). Catalysed by methylmalonyl-CoA mutase: CUV01_01350.

Reaction sequence 2:
1) beta-D-Glucose 6-phosphate => D-Glucono-1,5-lactone 6-phosphate. beta-D-Glucose 6-phosphate + NADP+ <=> D-Glucono-1,5-lactone 6-phosphate + NADPH + H+ (R02736, EC 1.1.1.363, 1.1.1.49). Catalysed by glucose-6-phosphate 1-dehydrogenase: zwf (CUV01_12195). Alternatively: beta-D-Glucose 6-phosphate + NAD+ <=> D-Glucono-1,5-lactone 6-phosphate + NADH + H+ (R10907, EC 1.1.1.363). Catalysed by glucose-6-phosphate 1-dehydrogenase: zwf.
2) D-Glucono-1,5-lactone 6-phosphate => 6-Phospho-D-gluconate. D-Glucono-1,5-lactone 6-phosphate + H2O <=> 6-Phospho-D-gluconate (R02035, EC 3.1.1.31). Catalysed by 6-phosphogluconolactonase: pgl (CUV01_12200).
3) 6-Phospho-D-gluconate => D-Ribulose 5-phosphate. 6-Phospho-D-gluconate + NADP+ <=> D-Ribulose 5-phosphate + CO2 + NADPH + H+ (R01528, EC 1.1.1.44). Catalysed by 6-phosphogluconate dehydrogenase: CUV01_08635. Alternatively: 6-Phospho-D-gluconate + NAD+ <=> D-Ribulose 5-phosphate + CO2 + NADH + H+ (R10221, EC 1.1.1.343). Catalysed by 6-phosphogluconate dehydrogenase: CUV01_08635.
4) D-Ribulose 5-phosphate <=> D-Xylulose 5-phosphate (R01529, EC 5.1.3.1). Catalysed by ribulose-phosphate 3-epimerase: CUV01_07715.
5) From the product of step 3: D-Ribulose 5-phosphate <=> D-Ribose 5-phosphate. D-Ribose 5-phosphate <=> D-Ribulose 5-phosphate (R01056, EC 5.3.1.6). Catalysed by ribose 5-phosphate isomerase A: CUV01_13755.
6) D-Ribose 5-phosphate + D-Xylulose 5-phosphate <=> Sedoheptulose 7-phosphate + D-Glyceraldehyde 3-phosphate. Sedoheptulose 7-phosphate + D-Glyceraldehyde 3-phosphate <=> D-Ribose 5-phosphate + D-Xylulose 5-phosphate (R01641, EC 2.2.1.1). Catalysed by transketolase: CUV01_01445, CUV01_01450, CUV01_06065, CUV01_06070, tkt (CUV01_11940), CUV01_13155, CUV01_13160.
7) Sedoheptulose 7-phosphate + D-Glyceraldehyde 3-phosphate <=> D-Erythrose 4-phosphate + D-Fructose 6-phosphate (R08575, EC 2.2.1.2). Catalysed by transaldolase: fsa (CUV01_04870).
8) D-Erythrose 4-phosphate + D-Xylulose 5-phosphate <=> D-Fructose 6-phosphate + D-Glyceraldehyde 3-phosphate. D-Fructose 6-phosphate + D-Glyceraldehyde 3-phosphate <=> D-Erythrose 4-phosphate + D-Xylulose 5-phosphate (R01067, EC 2.2.1.1). Catalysed by transketolase: CUV01_01445, CUV01_01450, CUV01_06065, CUV01_06070, tkt, CUV01_13155, CUV01_13160.
9) D-Fructose 6-phosphate <=> alpha-D-Glucose 6-phosphate. alpha-D-Glucose 6-phosphate <=> D-Fructose 6-phosphate (R13199, EC 5.3.1.9). Catalysed by glucose-6-phosphate isomerase: CUV01_12205.
10) alpha-D-Glucose 6-phosphate <=> beta-D-Glucose 6-phosphate (R02739, EC 5.3.1.9). Catalysed by glucose-6-phosphate isomerase: CUV01_12205.

Reaction sequence 3:
1) alpha-D-Glucose => alpha-D-Glucose 6-phosphate. ATP + alpha-D-Glucose <=> ADP + alpha-D-Glucose 6-phosphate (R01786, EC 2.7.1.2). Catalysed by glucokinase: CUV01_06470, CUV01_07170.
2) alpha-D-Glucose 6-phosphate <=> D-Fructose 6-phosphate. Reaction R13199 (CUV01_12205), as in step 9 of reaction sequence 2.
3) D-Fructose 6-phosphate => D-Fructose 1,6-bisphosphate. ATP + D-Fructose 6-phosphate <=> ADP + D-Fructose 1,6-bisphosphate (R00756, EC 2.7.1.11). Catalysed by 6-phosphofructokinase 2: CUV01_05525.
4) D-Fructose 1,6-bisphosphate <=> Glycerone phosphate + D-Glyceraldehyde 3-phosphate (R01068, EC 4.1.2.13). Catalysed by fructose-bisphosphate aldolase, class I: CUV01_17810.
5) Glycerone phosphate <=> D-Glyceraldehyde 3-phosphate. D-Glyceraldehyde 3-phosphate <=> Glycerone phosphate (R01015, EC 5.3.1.1). Catalysed by triosephosphate isomerase (TIM): CUV01_13705.
6) D-Glyceraldehyde 3-phosphate <=> 3-Phospho-D-glyceroyl phosphate. D-Glyceraldehyde 3-phosphate + Orthophosphate + NAD+ <=> 3-Phospho-D-glyceroyl phosphate + NADH + H+ (R01061, EC 1.2.1.12). Catalysed by glyceraldehyde 3-phosphate dehydrogenase (phosphorylating): gap (CUV01_11870).
7) 3-Phospho-D-glyceroyl phosphate <=> 3-Phospho-D-glycerate. ATP + 3-Phospho-D-glycerate <=> ADP + 3-Phospho-D-glyceroyl phosphate (R01512, EC 2.7.2.3). Catalysed by phosphoglycerate kinase: pgk (CUV01_17820).
8) 3-Phospho-D-glycerate <=> 2-Phospho-D-glycerate. 2-Phospho-D-glycerate <=> 3-Phospho-D-glycerate (R01518, EC 5.4.2.12). Catalysed by 2,3-bisphosphoglycerate-independent phosphoglycerate mutase: CUV01_08665.
9) 2-Phospho-D-glycerate <=> Phosphoenolpyruvate. 2-Phospho-D-glycerate <=> Phosphoenolpyruvate + H2O (R00658, EC 4.2.1.11). Catalysed by enolase 1/2/3: CUV01_16550.
10) Phosphoenolpyruvate => Pyruvate. ATP + Pyruvate <=> ADP + Phosphoenolpyruvate (R00200, EC 2.7.1.40). Catalysed by pyruvate kinase: pyk (CUV01_08540).

Reaction sequence 4:
1) Acetyl-CoA + Oxaloacetate <=> Citrate. Citrate + CoA <=> Acetyl-CoA + H2O + Oxaloacetate (R00351, EC 2.3.3.1). Catalysed by citrate synthase: gltA (CUV01_11680).
2) Citrate => Isocitrate. Citrate <=> cis-Aconitate + H2O (R01325, EC 4.2.1.3). Catalysed by aconitate hydratase: acnA (CUV01_11485). Then: Isocitrate <=> cis-Aconitate + H2O (R01900, EC 4.2.1.3). Catalysed by aconitate hydratase: acnA. Alternatively: Citrate <=> Isocitrate (R01324, EC 4.2.1.3). Catalysed by aconitate hydratase: acnA.
3) Isocitrate => 2-Oxoglutarate. Isocitrate + NADP+ <=> Oxalosuccinate + NADPH + H+ (R01899, EC 1.1.1.42). Catalysed by isocitrate dehydrogenase: CUV01_11275. Then: Oxalosuccinate <=> 2-Oxoglutarate + CO2 (R00268, EC 1.1.1.42). Catalysed by isocitrate dehydrogenase: CUV01_11275. Alternatively: Isocitrate + NADP+ <=> 2-Oxoglutarate + CO2 + NADPH + H+ (R00267, EC 1.1.1.42). Catalysed by isocitrate dehydrogenase: CUV01_11275.
4) 2-Oxoglutarate + Enzyme N6-(lipoyl)lysine => [Dihydrolipoyllysine-residue succinyltransferase] S-succinyldihydrolipoyllysine. 2-Oxoglutarate + Thiamin diphosphate <=> 3-Carboxy-1-hydroxypropyl-ThPP + CO2 (R00621, EC 1.2.4.2). Catalysed by 2-oxoglutarate dehydrogenase E1 component: sucA (CUV01_17765). Then: 3-Carboxy-1-hydroxypropyl-ThPP + Enzyme N6-(lipoyl)lysine <=> [Dihydrolipoyllysine-residue succinyltransferase] S-succinyldihydrolipoyllysine + Thiamin diphosphate (R03316, EC 1.2.4.2). Catalysed by 2-oxoglutarate dehydrogenase E1 component: sucA. Alternatively: 2-Oxoglutarate + Enzyme N6-(lipoyl)lysine <=> [Dihydrolipoyllysine-residue succinyltransferase] S-succinyldihydrolipoyllysine + CO2 (R01700, EC 1.2.4.2). Catalysed by 2-oxoglutarate dehydrogenase E1 component: sucA.
5) [Dihydrolipoyllysine-residue succinyltransferase] S-succinyldihydrolipoyllysine => Succinyl-CoA + Enzyme N6-(dihydrolipoyl)lysine. Succinyl-CoA + Enzyme N6-(dihydrolipoyl)lysine <=> CoA + [Dihydrolipoyllysine-residue succinyltransferase] S-succinyldihydrolipoyllysine (R02570, EC 2.3.1.61). Catalysed by 2-oxoglutarate dehydrogenase E2 component (dihydrolipoamide succinyltransferase): CUV01_17770.
6) Enzyme N6-(dihydrolipoyl)lysine => Enzyme N6-(lipoyl)lysine. Enzyme N6-(dihydrolipoyl)lysine + NAD+ <=> Enzyme N6-(lipoyl)lysine + NADH + H+ (R07618, EC 1.8.1.4). Catalysed by dihydrolipoyl dehydrogenase: lpdA (CUV01_00570), lpdA (CUV01_17790), lpdA (CUV01_18525).
7) Succinyl-CoA <=> Succinate. ATP + Succinate + CoA <=> ADP + Orthophosphate + Succinyl-CoA (R00405, EC 6.2.1.5). Catalysed by succinyl-CoA synthetase alpha subunit: CUV01_17745; succinyl-CoA synthetase beta subunit: CUV01_17740.
8) Succinate <=> Fumarate. Quinone + Succinate <=> Hydroquinone + Fumarate (R02164, EC 1.3.5.1). Catalysed by succinate dehydrogenase flavoprotein subunit: CUV01_17680; succinate dehydrogenase iron-sulfur subunit: CUV01_17660; succinate dehydrogenase cytochrome b subunit: sdhC (CUV01_17690); succinate dehydrogenase membrane anchor subunit: sdhD (CUV01_17685).
9) Fumarate <=> (S)-Malate. (S)-Malate <=> Fumarate + H2O (R01082, EC 4.2.1.2). Catalysed by fumarate hydratase, class II: fumC (CUV01_17465).
10) (S)-Malate <=> Oxaloacetate. (S)-Malate + NAD+ <=> Oxaloacetate + NADH + H+ (R00342, EC 1.1.1.37). Catalysed by malate dehydrogenase: mdh (CUV01_17730).

Reaction sequence 5:
1) beta-D-Glucose 6-phosphate => D-Glucono-1,5-lactone 6-phosphate. Reaction R02736 (zwf), as in step 1 of reaction sequence 2.
2) D-Glucono-1,5-lactone 6-phosphate => 6-Phospho-D-gluconate. Reaction R02035 (pgl), as in step 2 of reaction sequence 2.
3) 6-Phospho-D-gluconate => 2-Dehydro-3-deoxy-6-phospho-D-gluconate. 6-Phospho-D-gluconate <=> 2-Dehydro-3-deoxy-6-phospho-D-gluconate + H2O (R02036, EC 4.2.1.12). Catalysed by phosphogluconate dehydratase: CUV01_12180.
4) 2-Dehydro-3-deoxy-6-phospho-D-gluconate <=> D-Glyceraldehyde 3-phosphate + Pyruvate (R05605, EC 4.1.2.14). Catalysed by 2-dehydro-3-deoxyphosphogluconate aldolase / (4S)-4-hydroxy-2-oxoglutarate aldolase: CUV01_17620.

Reaction sequence 6:
1) Glycine + Lipoylprotein <=> [Protein]-S8-aminomethyldihydrolipoyllysine + CO2 (R03425, EC 1.4.4.2). Catalysed by glycine cleavage system P protein (glycine dehydrogenase): gcvP (CUV01_07750).
2) [Protein]-S8-aminomethyldihydrolipoyllysine + Tetrahydrofolate <=> Dihydrolipoylprotein + 5,10-Methylenetetrahydrofolate + Ammonia (R04125, EC 2.1.2.10). Catalysed by glycine cleavage system T protein (aminomethyltransferase): gcvT (CUV01_07740).
3) Dihydrolipoylprotein => Lipoylprotein. Dihydrolipoylprotein + NAD+ <=> Lipoylprotein + NADH + H+ (R03815, EC 1.8.1.4). Catalysed by dihydrolipoyl dehydrogenase: lpdA.
4) From the substrate of step 2: Glycine + Tetrahydrofolate => Ammonia + 5,10-Methylenetetrahydrofolate. Glycine + Tetrahydrofolate + NAD+ <=> 5,10-Methylenetetrahydrofolate + Ammonia + CO2 + NADH + H+ (R01221, EC 1.4.1.27). Catalysed by glycine cleavage system P protein (glycine dehydrogenase): gcvP; dihydrolipoyl dehydrogenase: lpdA; glycine cleavage system T protein (aminomethyltransferase): gcvT; glycine cleavage system H protein: gcvH (CUV01_07745).

Reaction sequence 7:
1) 3-Phospho-D-glycerate => 3-Phosphonooxypyruvate. 3-Phospho-D-glycerate + NAD+ <=> 3-Phosphonooxypyruvate + NADH + H+ (R01513, EC 1.1.1.95). Catalysed by D-3-phosphoglycerate dehydrogenase / 2-oxoglutarate reductase: CUV01_06980.
2) 3-Phosphonooxypyruvate => O-Phospho-L-serine. O-Phospho-L-serine + 2-Oxoglutarate <=> 3-Phosphonooxypyruvate + L-Glutamate (R04173, EC 2.6.1.52). Catalysed by phosphoserine aminotransferase: CUV01_06985.
3) O-Phospho-L-serine => L-Serine. O-Phospho-L-serine + H2O <=> L-Serine + Orthophosphate (R00582, EC 3.1.3.3). Catalysed by phosphoserine phosphatase: serB (CUV01_06995).

Reaction sequence 8:
1) L-Serine => O-Acetyl-L-serine. L-Serine + Acetyl-CoA <=> O-Acetyl-L-serine + CoA (R00586, EC 2.3.1.30). Catalysed by serine O-acetyltransferase: cysE (CUV01_12885), CUV01_17190.
2) O-Acetyl-L-serine + Hydrogen sulfide => L-Cysteine. O-Acetyl-L-serine + Hydrogen sulfide <=> L-Cysteine + Acetate (R00897, EC 2.5.1.47). Catalysed by cysteine synthase: CUV01_17930.

Reaction sequence 9:
1) (S)-Malate <=> Pyruvate + CO2. (S)-Malate + NADP+ <=> Pyruvate + CO2 + NADPH + H+ (R00216, EC 1.1.1.40). Catalysed by malate dehydrogenase (oxaloacetate-decarboxylating)(NADP+): CUV01_04230, CUV01_17055.
2) Pyruvate => Phosphoenolpyruvate. ATP + Pyruvate + Orthophosphate <=> AMP + Phosphoenolpyruvate + Diphosphate (R00206, EC 2.7.9.1). Catalysed by pyruvate, orthophosphate dikinase: CUV01_17835.

Reaction sequence 10 (genes listed for only part of it):
1) CO2 + D-Ribulose 1,5-bisphosphate => 3-Phospho-D-glycerate. Reaction R00024. No gene is listed for this step.
2) 3-Phospho-D-glycerate <=> 3-Phospho-D-glyceroyl phosphate. Reaction R01512 (pgk), as in step 7 of reaction sequence 3.
3) 3-Phospho-D-glyceroyl phosphate <=> D-Glyceraldehyde 3-phosphate. Reaction R01061 (gap), as in step 6 of reaction sequence 3.
4) D-Glyceraldehyde 3-phosphate <=> Glycerone phosphate. Reaction R01015 (CUV01_13705), as in step 5 of reaction sequence 3.
5) D-Glyceraldehyde 3-phosphate + Glycerone phosphate <=> D-Fructose 1,6-bisphosphate. Reaction R01068 (CUV01_17810), as in step 4 of reaction sequence 3.
6) D-Fructose 1,6-bisphosphate => D-Fructose 6-phosphate. D-Fructose 1,6-bisphosphate + H2O <=> D-Fructose 6-phosphate + Orthophosphate (R00762, EC 3.1.3.11). Catalysed by fructose-1,6-bisphosphatase II / sedoheptulose-1,7-bisphosphatase: glpX (CUV01_14070).
7) D-Fructose 6-phosphate + D-Glyceraldehyde 3-phosphate <=> D-Erythrose 4-phosphate + D-Xylulose 5-phosphate. Reaction R01067 (CUV01_01445, CUV01_01450, CUV01_06065, CUV01_06070, tkt, CUV01_13155, CUV01_13160), as in step 8 of reaction sequence 2.
8) D-Erythrose 4-phosphate + Glycerone phosphate => Sedoheptulose 1,7-bisphosphate. Sedoheptulose 1,7-bisphosphate <=> Glycerone phosphate + D-Erythrose 4-phosphate (R01829, EC 4.1.2.13). Catalysed by fructose-bisphosphate aldolase, class I: CUV01_17810.
9) From the product of step 7: D-Erythrose 4-phosphate + D-Fructose 6-phosphate <=> Sedoheptulose 7-phosphate + D-Glyceraldehyde 3-phosphate. Reaction R08575 (fsa), as in step 7 of reaction sequence 2.
10) From the product of step 8: Sedoheptulose 1,7-bisphosphate => Sedoheptulose 7-phosphate. Sedoheptulose 1,7-bisphosphate + H2O <=> Sedoheptulose 7-phosphate + Orthophosphate (R01845, EC 3.1.3.11, 3.1.3.37). Catalysed by fructose-1,6-bisphosphatase II / sedoheptulose-1,7-bisphosphatase: glpX.
11) Sedoheptulose 7-phosphate + D-Glyceraldehyde 3-phosphate <=> D-Ribose 5-phosphate + D-Xylulose 5-phosphate. Reaction R01641 (CUV01_01445, CUV01_01450, CUV01_06065, CUV01_06070, tkt, CUV01_13155, CUV01_13160), as in step 6 of reaction sequence 2.
12) D-Ribose 5-phosphate <=> D-Ribulose 5-phosphate. Reaction R01056 (CUV01_13755), as in step 5 of reaction sequence 2.
13) From the product of step 11: D-Xylulose 5-phosphate <=> D-Ribulose 5-phosphate. Reaction R01529 (CUV01_07715), as in step 4 of reaction sequence 2.
14) D-Ribulose 5-phosphate => D-Ribulose 1,5-bisphosphate. Reaction R01523. No gene is listed for this step.

Reaction sequence 11 (genes listed for only part of it):
1) Acetyl-CoA => Malonyl-CoA. ATP + Acetyl-CoA + HCO3- <=> ADP + Orthophosphate + Malonyl-CoA (R00742, EC 6.4.1.2). Catalysed by acetyl-CoA carboxylase, biotin carboxylase subunit: accC (CUV01_15610); acetyl-CoA carboxylase carboxyl transferase subunit alpha: CUV01_05395; acetyl-CoA carboxylase carboxyl transferase subunit beta: CUV01_05495; acetyl-CoA carboxylase biotin carboxyl carrier protein: accB (CUV01_15615).
2) Malonyl-CoA => 3-Oxopropanoate. Reaction R00740. No gene is listed for this step.
3) 3-Oxopropanoate => 3-Hydroxypropanoate. Reaction R09289. No gene is listed for this step.
4) 3-Hydroxypropanoate => 3-Hydroxypropionyl-CoA. Reaction R09286. No gene is listed for this step.
5) 3-Hydroxypropionyl-CoA => Propenoyl-CoA. 3-Hydroxypropionyl-CoA <=> Propenoyl-CoA + H2O (R03045, EC 4.2.1.17). Catalysed by 3-hydroxyacyl-CoA dehydrogenase / enoyl-CoA hydratase / 3-hydroxybutyryl-CoA epimerase: CUV01_12270.
6) Propenoyl-CoA => Propanoyl-CoA. Reaction R00919. No gene is listed for this step.
7) Propanoyl-CoA => (S)-Methylmalonyl-CoA. Reaction R01859 (CUV01_01330, CUV01_01310), as in step 12 of reaction sequence 1.
8) (S)-Methylmalonyl-CoA => (R)-Methylmalonyl-CoA. Reaction R02765 (mce), as in step 13 of reaction sequence 1.
9) (R)-Methylmalonyl-CoA => Succinyl-CoA. Reaction R00833 (CUV01_01350), as in step 14 of reaction sequence 1.
10) Succinyl-CoA <=> Succinate. Reaction R00406. No gene is listed for this step.
11) Succinate <=> Fumarate. Reaction R02164 (CUV01_17680, CUV01_17660, sdhC, sdhD), as in step 8 of reaction sequence 4.
12) Fumarate <=> (S)-Malate. Reaction R01082 (fumC), as in step 9 of reaction sequence 4.
13) (S)-Malate <=> L-Malyl-CoA. Reaction R00406. No gene is listed for this step.
14) L-Malyl-CoA <=> Acetyl-CoA + Glyoxylate. Reaction R00473 (CUV01_10870), as in step 10 of reaction sequence 1.
15) From the product of step 6: Propanoyl-CoA <=> L-erythro-3-Methylmalyl-CoA. Reaction R00934 (CUV01_10870), as in step 9 of reaction sequence 1.
16) L-erythro-3-Methylmalyl-CoA <=> 2-Methylfumaryl-CoA. Reaction R05076 (CUV01_17705), as in step 8 of reaction sequence 1.
17) 2-Methylfumaryl-CoA => 3-Methylfumaryl-CoA. Reaction R09283. No gene is listed for this step.
18) 3-Methylfumaryl-CoA => (3S)-Citramalyl-CoA. Reaction R09282. No gene is listed for this step.
19) (3S)-Citramalyl-CoA <=> Acetyl-CoA + Pyruvate (R00237, EC 4.1.3.25). Catalysed by malyl-CoA/(S)-citramalyl-CoA lyase: CUV01_10870.

Reaction sequence 12 (genes listed for only part of it):
1) Glycine => L-Serine. 5,10-Methylenetetrahydrofolate + Glycine + H2O <=> Tetrahydrofolate + L-Serine (R00945, EC 2.1.2.1). Catalysed by glycine hydroxymethyltransferase: glyA (CUV01_13230), glyA (CUV01_14820).
2) L-Serine => Hydroxypyruvate. L-Serine + Glyoxylate <=> Hydroxypyruvate + Glycine (R00588, EC 2.6.1.45). Catalysed by alanine-glyoxylate transaminase / serine-glyoxylate transaminase / serine-pyruvate transaminase: CUV01_05195, CUV01_11715.
3) Hydroxypyruvate => D-Glycerate. Reaction R01388. No gene is listed for this step.
4) D-Glycerate => 2-Phospho-D-glycerate. D-Glycerate + ATP <=> 2-Phospho-D-glycerate + ADP (R08572, EC 2.7.1.165). Catalysed by glycerate 2-kinase: CUV01_11410.
5) 2-Phospho-D-glycerate <=> Phosphoenolpyruvate. Reaction R00658 (CUV01_16550), as in step 9 of reaction sequence 3.
6) Phosphoenolpyruvate => Oxaloacetate. Reaction R00345. No gene is listed for this step.
7) Oxaloacetate <=> (S)-Malate. Reaction R00342 (mdh), as in step 10 of reaction sequence 4.
8) (S)-Malate => L-Malyl-CoA. Reaction R01256. No gene is listed for this step.
9) L-Malyl-CoA <=> Glyoxylate. Reaction R00473 (CUV01_10870), as in step 10 of reaction sequence 1.
10) Glyoxylate => Glycine. Reaction R00588 (CUV01_05195, CUV01_11715), as in step 2 of reaction sequence 12.

Further reactions:
* Crotonoyl-CoA <=> (S)-3-Hydroxybutanoyl-CoA. (S)-3-Hydroxybutanoyl-CoA <=> Crotonoyl-CoA + H2O (R03026, EC 4.2.1.150, 4.2.1.17). Catalysed by short-chain-enoyl-CoA hydratase: CUV01_07775, CUV01_08385; 3-hydroxyacyl-CoA dehydrogenase / enoyl-CoA hydratase / 3-hydroxybutyryl-CoA epimerase: CUV01_12270.
* (S)-3-Hydroxybutanoyl-CoA <=> Acetoacetyl-CoA. (S)-3-Hydroxybutanoyl-CoA + NAD+ <=> Acetoacetyl-CoA + NADH + H+ (R01975, EC 1.1.1.35). Catalysed by 3-hydroxyacyl-CoA dehydrogenase / enoyl-CoA hydratase / 3-hydroxybutyryl-CoA epimerase: CUV01_12270; 3-hydroxyacyl-CoA dehydrogenase: CUV01_00640.
* Pyruvate => Oxaloacetate. ATP + Pyruvate + HCO3- <=> ADP + Orthophosphate + Oxaloacetate (R00344, EC 6.4.1.1). Catalysed by pyruvate carboxylase: CUV01_18135.
* Glyoxylate + L-Glutamate => 2-Oxoglutarate + Glycine. Glycine + 2-Oxoglutarate <=> Glyoxylate + L-Glutamate (R00372, EC 2.6.1.44). Catalysed by alanine-glyoxylate transaminase / serine-glyoxylate transaminase / serine-pyruvate transaminase: CUV01_05195, CUV01_11715.
* Glyoxylate => Glycine. L-Alanine + Glyoxylate <=> Pyruvate + Glycine (R00369, EC 2.6.1.44). Catalysed by alanine-glyoxylate transaminase / serine-glyoxylate transaminase / serine-pyruvate transaminase: CUV01_05195, CUV01_11715.
* Acetyl phosphate <=> Acetyl-CoA. Acetyl-CoA + Orthophosphate <=> CoA + Acetyl phosphate (R00230, EC 2.3.1.8). Catalysed by phosphate acetyltransferase: pta (CUV01_00560).
* Acetate => Acetyl-CoA. ATP + Acetate + CoA <=> AMP + Diphosphate + Acetyl-CoA (R00235, EC 6.2.1.1). Catalysed by acetyl-CoA synthetase: CUV01_01645, acs (CUV01_12725).
* Formate + Tetrahydrofolate => 10-Formyltetrahydrofolate. Tetrahydrofolate + Formate + ATP <=> ADP + Orthophosphate + 10-Formyltetrahydrofolate (R00943, EC 6.3.4.3). Catalysed by formate--tetrahydrofolate ligase: CUV01_11515.
* 10-Formyltetrahydrofolate => 5,10-Methenyltetrahydrofolate. 5,10-Methenyltetrahydrofolate + H2O <=> 10-Formyltetrahydrofolate + H+ (R01655, EC 3.5.4.9). Catalysed by methylenetetrahydrofolate dehydrogenase (NADP+) / methenyltetrahydrofolate cyclohydrolase: CUV01_03305.
* 5,10-Methenyltetrahydrofolate => 5,10-Methylenetetrahydrofolate. 5,10-Methylenetetrahydrofolate + NADP+ <=> 5,10-Methenyltetrahydrofolate + NADPH (R01220, EC 1.5.1.5). Catalysed by methylenetetrahydrofolate dehydrogenase (NADP+) / methenyltetrahydrofolate cyclohydrolase: CUV01_03305.
* 5,10-Methylenetetrahydrofolate => 5-Methyltetrahydrofolate. 5-Methyltetrahydrofolate + NAD+ <=> 5,10-Methylenetetrahydrofolate + NADH + H+ (R07168, EC 1.5.1.54). Catalysed by methylenetetrahydrofolate reductase (NADH): CUV01_00140, metF (CUV01_02740).
* 3-Oxopropanoate => Acetyl-CoA. 3-Oxopropanoate + CoA + NAD+ <=> Acetyl-CoA + CO2 + NADH + H+ (R00705, EC 1.2.1.18, 1.2.1.27). Catalysed by malonate-semialdehyde dehydrogenase (acetylating) / methylmalonate-semialdehyde dehydrogenase: mmsA (CUV01_11805).
* 3-Oxopropanoate => Acetyl-CoA. 3-Oxopropanoate + CoA + NADP+ <=> Acetyl-CoA + CO2 + NADPH + H+ (R00706, EC 1.2.1.18). Catalysed by malonate-semialdehyde dehydrogenase (acetylating) / methylmalonate-semialdehyde dehydrogenase: mmsA.
* Trimethylamine => 2-(Methylthio)ethanesulfonate. Trimethylamine + Coenzyme M <=> 2-(Methylthio)ethanesulfonate + Dimethylamine (R09124, EC 2.1.1.250). Catalysed by trimethylamine---corrinoid protein Co-methyltransferase: CUV01_17610.
* 2-Dehydro-3-deoxy-D-gluconate => 2-Dehydro-3-deoxy-6-phospho-D-gluconate. ATP + 2-Dehydro-3-deoxy-D-gluconate <=> ADP + 2-Dehydro-3-deoxy-6-phospho-D-gluconate (R01541, EC 2.7.1.45). Catalysed by 2-dehydro-3-deoxygluconokinase: CUV01_16310.
* Oxaloacetate => Phosphoenolpyruvate. ATP + Oxaloacetate <=> ADP + Phosphoenolpyruvate + CO2 (R00341, EC 4.1.1.49). Catalysed by phosphoenolpyruvate carboxykinase (ATP): CUV01_02860.
* D-Ribose 5-phosphate <=> 5-Phospho-alpha-D-ribose 1-diphosphate. ATP + D-Ribose 5-phosphate <=> AMP + 5-Phospho-alpha-D-ribose 1-diphosphate (R01049, EC 2.7.6.1). Catalysed by ribose-phosphate pyrophosphokinase: CUV01_17260.
* 2-Oxoglutarate <=> L-Glutamate. L-Glutamate + NADP+ + H2O <=> 2-Oxoglutarate + Ammonia + NADPH + H+ (R00248, EC 1.4.1.3). Catalysed by glutamate dehydrogenase (NAD(P)+): CUV01_10550.
* (Z)-But-2-ene-1,2,3-tricarboxylate <=> (2S,3R)-3-Hydroxybutane-1,2,3-tricarboxylate. (2S,3R)-3-Hydroxybutane-1,2,3-tricarboxylate <=> (Z)-But-2-ene-1,2,3-tricarboxylate + H2O (R04425, EC 4.2.1.99). Catalysed by aconitate hydratase A / 2-methylisocitrate dehydratase: acnA.
* (S)-Malate <=> Acetyl-CoA + Glyoxylate. (S)-Malate + CoA <=> Acetyl-CoA + H2O + Glyoxylate (R00472, EC 2.3.3.9). Catalysed by malate synthase: CUV01_00835.
* Pyruvate => Acetyl-CoA. Pyruvate + CoA + NAD+ <=> Acetyl-CoA + CO2 + NADH + H+ (R00209, EC 1.2.1.104). Catalysed by pyruvate dehydrogenase E1 component subunit alpha: pdhA (CUV01_02985); pyruvate dehydrogenase E1 component subunit beta: CUV01_02990; pyruvate dehydrogenase E1 component: aceE (CUV01_18535); dihydrolipoyl dehydrogenase: lpdA; pyruvate dehydrogenase E2 component (dihydrolipoyllysine-residue acetyltransferase): CUV01_02995, CUV01_18530.
* (S)-3-Hydroxybutanoyl-CoA <=> Acetoacetyl-CoA. (S)-3-Hydroxybutanoyl-CoA + NADP+ <=> Acetoacetyl-CoA + NADPH + H+ (R01976, EC 1.1.1.157). Catalysed by 3-hydroxybutyryl-CoA dehydrogenase: CUV01_02815, CUV01_13010.
* 2-Oxoglutarate => Succinyl-CoA. 2-Oxoglutarate + CoA + NAD+ <=> Succinyl-CoA + CO2 + NADH + H+ (R08549, EC 1.2.1.105). Catalysed by 2-oxoglutarate dehydrogenase E1 component: sucA; dihydrolipoyl dehydrogenase: lpdA; 2-oxoglutarate dehydrogenase E2 component (dihydrolipoamide succinyltransferase): CUV01_17770.
* alpha-D-Glucose 6-phosphate <=> beta-D-Fructose 6-phosphate (R02740, EC 5.3.1.9). Catalysed by glucose-6-phosphate isomerase: CUV01_12205.
* L-Serine => Ammonia + Pyruvate. L-Serine <=> Pyruvate + Ammonia (R00220, EC 4.3.1.17, 4.3.1.19). Catalysed by L-serine dehydratase: CUV01_11100, CUV01_13235; threonine dehydratase: CUV01_01775, CUV01_02770, CUV01_03770, CUV01_11720.
* Formate => CO2. Formate + NAD+ <=> H+ + CO2 + NADH (R00519, EC 1.17.1.9). Catalysed by formate dehydrogenase major subunit: CUV01_02610, CUV01_08605; formate dehydrogenase subunit gamma: CUV01_08615; formate dehydrogenase beta subunit: CUV01_02605.
* Formaldehyde => Formate. S-Formylglutathione + H2O <=> Formate + Glutathione (R00527, EC 3.1.2.12). Catalysed by S-formylglutathione hydrolase: fghA (CUV01_07530).
* Formaldehyde => Formate. Glutathione + Formaldehyde <=> S-(Hydroxymethyl)glutathione (R06982, EC 4.4.1.22). Catalysed by S-(hydroxymethyl)glutathione synthase: gfa (CUV01_07510).
* Formaldehyde => Formate. S-(Hydroxymethyl)glutathione + NAD+ <=> S-Formylglutathione + NADH + H+ (R06983, EC 1.1.1.284). Catalysed by S-(hydroxymethyl)glutathione dehydrogenase / alcohol dehydrogenase: CUV01_07515.
* D-Glucono-1,5-lactone => D-Gluconic acid. D-Glucono-1,5-lactone + H2O <=> D-Gluconic acid (R01519, EC 3.1.1.17). Catalysed by gluconolactonase: CUV01_09025.

Name of this pathway: Carbon metabolism - Paracoccus tegillarcae
KEGG pathway paro01200
Class: Pathway map

Carbon metabolism is the most basic aspect of life. This map presents an overall view of central carbon metabolism, where the number of carbons is shown for each compound denoted by a circle, excluding a cofactor (CoA, CoM, THF, or THMPT) that is replaced by an asterisk. The map contains carbon utilization pathways of glycolysis (map00010), pentose phosphate pathway (map00030), and citrate cycle (map00020), and six known carbon fixation pathways (map00710 and map00720) as well as some pathways of methane metabolism (map00680). The six carbon fixation pathways are: (1) reductive pentose phosphate cycle (Calvin cycle) in plants and cyanobacteria that perform oxygenic photosynthesis, (2) reductive citrate cycle in photosynthetic green sulfur bacteria and some chemolithoautotrophs, (3) 3-hydroxypropionate bi-cycle in photosynthetic green nonsulfur bacteria, two variants of 4-hydroxybutyrate pathways in Crenarchaeota called (4) hydroxypropionate-hydroxybutyrate cycle and (5) dicarboxylate-hydroxybutyrate cycle, and (6) reductive acetyl-CoA pathway in methanogenic bacteria.

Modules complete in this genome:
* Serine biosynthesis, glycerate-3P => serine (M00020)
* Cysteine biosynthesis, serine => cysteine (M00021)
* Citrate cycle, first carbon oxidation, oxaloacetate => 2-oxoglutarate (M00010)
* Citrate cycle, second carbon oxidation, 2-oxoglutarate => oxaloacetate (M00011)
* Glycolysis, core module involving three-carbon compounds (M00002)
* Pentose phosphate pathway (Pentose phosphate cycle) (M00004)
* PRPP biosynthesis, ribose-5P => PRPP (M00005)
* Pentose phosphate pathway, oxidative phase, glucose-6P => ribulose-5P (M00006)
* Glycolysis (Embden-Meyerhof pathway), glucose => pyruvate (M00001)
* Pentose phosphate pathway, non-oxidative phase, fructose-6P => ribose-5P (M00007)
* Entner-Doudoroff pathway, glucose-6P => glyceraldehyde-3P + pyruvate (M00008)
* Citrate cycle (TCA cycle, Krebs cycle) (M00009)
* Ethylmalonyl pathway (M00373)
* Propanoyl-CoA metabolism, propanoyl-CoA => succinyl-CoA (M00741)
* Glycine cleavage system (M00621)
* Pyruvate oxidation, pyruvate => acetyl-CoA (M00307)
* CAM (Crassulacean acid metabolism), light (M00169)
